Path2Models BMID000000142284: Glyoxylate and dicarboxylate metabolism
Organism: Streptomyces cattleya (strain ATCC 35852 / DSM 46488 / JCM 4925 / NBRC 14057 / NRRL 8057)
36 reactions and 81 genes.
The model assigns no subsystems; reactions are grouped by the KEGG pathway of their KEGG reaction, so a group may be only a fragment of its pathway. Arrows are two-way because the pipeline did not curate directions.

- H2O + cis-aconitate(3-) <=> isocitrate(3-) in the intracellular. isocitrate hydro-lyase (cis-aconitate-forming) (EC 4.2.1.3), encoded by SCATT_46620.
- H2O + cis-aconitate(3-) <=> citrate in the intracellular. citrate hydro-lyase (cis-aconitate-forming) (EC 4.2.1.3, 4.2.1.4), encoded by SCATT_46620 or MetaCyc_GJCM_4709_MONOMER.
- H2O + acetyl-CoA(4-) + oxaloacetate <=> H(+) + CoA + citrate in the intracellular. acetyl-CoA:oxaloacetate C-acetyltransferase (thioester-hydrolysing) (EC 2.3.3.1, 2.3.3.3, 4.1.3.7), encoded by SCATT_08610 or SCATT_08630 or SCATT_18310 or SCATT_23850 or SCATT_43530 or SCATT_p03890 or SCATT_p16380 or SCATT_p16410 or MetaCyc_GJCM_864_MONOMER or MetaCyc_GJCM_1845_MONOMER or MetaCyc_GJCM_2413_MONOMER.
- CoA + acetoacetyl-CoA(4-) <=> 2 acetyl-CoA(4-) in the intracellular. Acetyl-CoA:acetyl-CoA C-acetyltransferase (EC 2.3.1.16, 2.3.1.9), encoded by SCATT_07530 or SCATT_14460 or SCATT_20820 or SCATT_34530 or SCATT_42050 or SCATT_50980 or SCATT_56210 or SCATT_p04330.
- H2O + acetyl-CoA(4-) + glyoxylate <=> H(+) + CoA + (S)-malate in the intracellular. acetyl-CoA:glyoxylate C-acetyltransferase (thioester-hydrolysing, carboxymethyl-forming) (EC 2.3.3.9, 4.1.3.2), encoded by SCATT_47770 or MetaCyc_GJCM_4820_MONOMER.
- H(+) + NADH(2-) + oxaloacetate <=> NAD(+) + (S)-malate in the intracellular. (S)-malate:NAD+ oxidoreductase (EC 1.1.1.299, 1.1.1.37, 1.1.1.38), encoded by SCATT_37030.
- CoA + ATP + (S)-malate <=> (S)-malyl-CoA + ADP + phosphate in the intracellular. (S)-Malate:CoA ligase (ADP-forming) (EC 6.2.1.9), no gene assigned.
- acetyl-CoA(4-) + glyoxylate <=> (S)-malyl-CoA in the intracellular. (3S)-3-carboxy-3-hydroxypropanoyl-CoA glyoxylate-lyase (acetyl-CoA-forming) (EC 4.1.3.24), encoded by SCATT_43520.
- formate + NAD(+) <=> NADH(2-) + CO(2) in the intracellular. Formate:NAD+ oxidoreductase (EC 1.2.1.2), encoded by SCATT_54510 or SCATT_54530 or MetaCyc_GJCM_5502_MONOMER or MetaCyc_GJCM_5503_MONOMER.
- H(+) + 2 glyoxylate <=> CO(2) + 2-hydroxy-3-oxopropanoate in the intracellular. glyoxylate carboxy-lyase (dimerizing; tartronate-semialdehyde-forming) (EC 4.1.1.47), encoded by SCATT_47650 or MetaCyc_GJCM_4810_MONOMER.
- 3-hydroxypyruvate <=> 2-hydroxy-3-oxopropanoate in the intracellular. hydroxypyruvate aldose-ketose-isomerase (EC 5.3.1.22), encoded by SCATT_47670 or SCATT_p01040.
- H(+) + NADH(2-) + 2-hydroxy-3-oxopropanoate <=> D-glycerate + NAD(+) in the intracellular. (R)-Glycerate:NAD+ oxidoreductase (EC 1.1.1.-, 1.1.1.60), encoded by SCATT_47660 or MetaCyc_GJCM_4811_MONOMER.
- H(+) + 3-phospho-D-glycerate + ADP <=> D-glycerate + ATP in the intracellular. ATP:(R)-glycerate 3-phosphotransferase (EC 2.7.1.31), encoded by SCATT_48470 or MetaCyc_GJCM_4891_MONOMER.
- H(+) + 2-hydroxy-3-oxopropanoate + NADPH <=> D-glycerate + NADP(+) in the intracellular. (R)-Glycerate:NADP+ oxidoreductase (EC 1.1.1.60), encoded by SCATT_47660 or MetaCyc_GJCM_4811_MONOMER.
- H(+) + 3-hydroxypyruvate + NADPH <=> D-glycerate + NADP(+) in the intracellular. D-Glycerate:NADP+ 2-oxidoreductase (EC 1.1.1.79, 1.1.1.81, 1.1.1.92), no gene assigned.
- CO(2) + crotonoyl-CoA(4-) + NADPH <=> (2S)-ethylmalonyl-CoA + NADP(+) in the intracellular. ethylmalonyl-CoA:NADP+ oxidoreductase (decarboxylating) (EC 1.3.1.85), encoded by SCATT_01300 or SCATT_48530 or SCATT_57510.
- (2S)-ethylmalonyl-CoA <=> (S)-ethylmalonyl-CoA in the intracellular. (2S)-ethylmalonyl-CoA epimerase (EC 5.1.99.1), encoded by SCATT_42040.
- (S)-ethylmalonyl-CoA <=> methylsuccinyl-CoA in the intracellular. (2R)-ethylmalonyl-CoA CoA-carbonylmutase, encoded by SCATT_48520.
- glycine + (6S)-5,6,7,8-tetrahydrofolate + NAD(+) <=> NADH(2-) + CO(2) + NH4(+) + (6R)-5,10-methylenetetrahydrofolate in the intracellular. glycine synthase (EC 1.4.4.2, 1.8.1.4, 2.1.2.10), encoded by SCATT_42880 or SCATT_42890 or MetaCyc_GJCM_4340_MONOMER.
- H(+) + CO(2) + ferrocytochrome b1 <=> formate + ferricytochrome b1 in the intracellular. Formate:ferricytochrome-b1 oxidoreductase (EC 1.2.2.1), encoded by MetaCyc_GJCM_5502_MONOMER or MetaCyc_GJCM_5503_MONOMER.
- H2O + 10-formyltetrahydrofolate(2-) <=> H(+) + formate + (6S)-5,6,7,8-tetrahydrofolate in the intracellular. 10-Formyltetrahydrofolate amidohydrolase (EC 3.5.1.10), encoded by SCATT_23720 or MetaCyc_GJCM_2400_MONOMER.
- formamide + H2O <=> NH4(+) + formate in the intracellular. Formamide amidohydrolase (EC 3.5.1.49), encoded by MetaCyc_GJCM_4999_MONOMER.
- H(+) + L-glutamine zwitterion + ADP + phosphate <=> NH4(+) + ATP + L-glutamate in the intracellular. L-Glutamate:ammonia ligase (ADP-forming) (EC 6.3.1.2), encoded by SCATT_10870 or SCATT_13170 or SCATT_13410 or SCATT_51870 or SCATT_p10840 or MetaCyc_GJCM_1086_MONOMER or MetaCyc_GJCM_1315_MONOMER or MetaCyc_GJCM_1339_MONOMER or MetaCyc_GJCM_5236_MONOMER.
- 2 H(+) + 2 reduced ferredoxin + 2-oxoglutarate + L-glutamine zwitterion <=> 2 oxidized ferredoxin + 2 L-glutamate in the intracellular. L-glutamate:ferredoxin oxidoreductase (transaminating) (EC 1.4.7.1), encoded by MetaCyc_GJCM_1145_MONOMER or MetaCyc_GJCM_1146_MONOMER.
- (6R)-5,10-methylenetetrahydrofolate + H2O + glycine <=> L-serine + (6S)-5,6,7,8-tetrahydrofolate in the intracellular. 5,10-Methylenetetrahydrofolate:glycine hydroxymethyltransferase (EC 2.1.2.1), encoded by SCATT_37390 or SCATT_41740 or SCATT_42870 or SCATT_42890 or MetaCyc_GJCM_3786_MONOMER or MetaCyc_GJCM_4222_MONOMER or MetaCyc_GJCM_4338_MONOMER.
- L-serine + glyoxylate <=> glycine + 3-hydroxypyruvate in the intracellular. L-Serine:glyoxylate aminotransferase (EC 2.6.1.45), encoded by SCATT_37390 or SCATT_41740 or SCATT_42870.
- succinyl-CoA(5-) <=> (R)-methylmalonyl-CoA(5-) in the intracellular. (R)-Methylmalonyl-CoA CoA-carbonylmutase (EC 5.4.99.2), encoded by SCATT_36840 or SCATT_37520 or SCATT_42170.
- (R)-methylmalonyl-CoA(5-) <=> (S)-methylmalonyl-CoA(5-) in the intracellular. Methylmalonyl-CoA epimerase (EC 5.1.99.1), encoded by SCATT_42040.
- H(+) + (S)-methylmalonyl-CoA(5-) + ADP + phosphate <=> ATP + bicarbonate + propionyl-CoA(4-) in the intracellular. Propanoyl-CoA:carbon-dioxide ligase (ADP-forming) (EC 6.4.1.3), encoded by SCATT_38090 or SCATT_49160.
- glyoxylate + propionyl-CoA(4-) <=> (2R,3S)-β-methylmalyl-CoA in the intracellular. L-erythro-3-Methylmalyl-CoA glyoxylate-lyase (propanoyl-CoA-forming) (EC 4.1.3.24), encoded by SCATT_43520.
- pyruvate + glyoxylate <=> 4-hydroxy-2-oxoglutarate(2-) in the intracellular. 4-hydroxy-2-oxoglutarate glyoxylate-lyase (pyruvate-forming) (EC 4.1.1.3, 4.1.2.14, 4.1.3.16), encoded by SCATT_13880 or SCATT_47850.
- H2O + 2-phosphonatoglycolate(3-) <=> glycolate + phosphate in the intracellular. 2-Phosphoglycolate phosphohydrolase (EC 3.1.3.18), encoded by SCATT_24110.
- AH2 + glyoxylate <=> glycolate + an oxidized electron acceptor in the intracellular. glycolate:acceptor 2-oxidoreductase (EC 1.1.99.14), encoded by MetaCyc_GJCM_1968_MONOMER.
- 2 H(+) + 3-phospho-D-glycerate + 2-phosphonatoglycolate(3-) <=> D-ribulose 1,5-bisphosphate(4-) + dioxygen in the intracellular. D-Ribulose 1,5-bisphosphate oxygenase (EC 4.1.1.-, 4.1.1.39), encoded by SCATT_04810 or SCATT_p09810.
- 2 H2O + dioxygen <=> 2 hydrogen peroxide in the intracellular. hydrogen-peroxide:hydrogen-peroxide oxidoreductase (EC 1.11.1.21, 1.11.1.6), encoded by SCATT_02800 or SCATT_40610 or SCATT_47640 or MetaCyc_GJCM_6297_MONOMER or MetaCyc_GJCM_270_MONOMER.
- H2O + crotonoyl-CoA(4-) <=> (R)-3-hydroxybutanoyl-CoA(4-) in the intracellular. (3R)-3-Hydroxybutanoyl-CoA hydro-lyase (EC 1.1.1.36, 4.2.1.55), no gene assigned.

Genes: SCATT_46620, MetaCyc_GJCM_4709_MONOMER, SCATT_08610, SCATT_08630, SCATT_18310, SCATT_23850, SCATT_43530, SCATT_p03890, SCATT_p16380, SCATT_p16410, MetaCyc_GJCM_864_MONOMER, MetaCyc_GJCM_1845_MONOMER, MetaCyc_GJCM_2413_MONOMER, SCATT_37030, SCATT_07530, SCATT_14460, SCATT_20820, SCATT_34530, SCATT_42050, SCATT_50980, SCATT_56210, SCATT_p04330, SCATT_10870, SCATT_13170, SCATT_13410, SCATT_51870, SCATT_p10840, MetaCyc_GJCM_1086_MONOMER, MetaCyc_GJCM_1315_MONOMER, MetaCyc_GJCM_1339_MONOMER, MetaCyc_GJCM_5236_MONOMER, SCATT_48470, MetaCyc_GJCM_4891_MONOMER, SCATT_37390, SCATT_41740, SCATT_42870, SCATT_42890, MetaCyc_GJCM_3786_MONOMER, MetaCyc_GJCM_4222_MONOMER, MetaCyc_GJCM_4338_MONOMER, SCATT_36840, SCATT_37520, SCATT_42170, SCATT_42040, SCATT_38090, SCATT_49160, SCATT_47770, MetaCyc_GJCM_4820_MONOMER, SCATT_47670, SCATT_p01040, SCATT_13880, SCATT_47850, SCATT_23720, MetaCyc_GJCM_2400_MONOMER, SCATT_54510, SCATT_54530, MetaCyc_GJCM_5502_MONOMER, MetaCyc_GJCM_5503_MONOMER, SCATT_47660, MetaCyc_GJCM_4811_MONOMER, SCATT_47650, MetaCyc_GJCM_4810_MONOMER, SCATT_43520, SCATT_24110, SCATT_01300, SCATT_48530, SCATT_57510, SCATT_48520, SCATT_42880, MetaCyc_GJCM_4340_MONOMER, SCATT_02800, SCATT_40610, SCATT_47640, MetaCyc_GJCM_6297_MONOMER, MetaCyc_GJCM_270_MONOMER, SCATT_04810, SCATT_p09810, MetaCyc_GJCM_4999_MONOMER, MetaCyc_GJCM_1968_MONOMER, MetaCyc_GJCM_1145_MONOMER, MetaCyc_GJCM_1146_MONOMER